Aminosugar metabolism in Helicobacter pylori Puno135
Subsystem of AGORA2 Helicobacter pylori Puno135, a genome-scale metabolic model of Helicobacter pylori Puno135, version 2.01. It holds 12 reactions and 17 genes.
Reactions are grouped by the subsystem they have in other AGORA2 strains.

1. Phosphoacetylglucosamine Mutase, EC 5.4.2.3
   N-acetyl-D-glucosamine 6-phosphate(2-) ⇌ N-Acetyl-D-glucosamine 1-phosphate  (cytoplasm)
   Genes: HPPN135_RS05890 or WP_001172251.1

2. UDP-N-Acetylglucosamine Diphosphorylase, EC 2.7.7.23
   N-Acetyl-D-glucosamine 1-phosphate + proton + UTP → Diphosphate + UDP-N-acetyl-alpha-D-glucosamine(2-)  (cytoplasm)
   Genes: 1055529.4.664_5_4.peg

3. UDP-N-acetylglucosamine 2-epimerase, EC 5.1.3.14
   UDP-N-acetyl-alpha-D-glucosamine(2-) ⇌ UDP-N-acetyl-D-mannosamine  (cytoplasm)
   Genes: HPPN135_RS04075 or WP_000625084.1

4. UDP-N-acetyl-D-glucosamine 2-epimerase (Hydrolysis), EC 3.2.1.183, 5.1.3.14, 5.1.3.7
   Water + UDP-N-acetyl-alpha-D-glucosamine(2-) ⇌ N-acetyl-D-mannosamine + proton + UDP  (cytoplasm)
   Genes: HPPN135_RS04075 or WP_000625084.1

5. N-acetylneuraminate synthase, EC 2.5.1.56, 4.1.3.19
   N-acetyl-D-mannosamine + Water + Phosphoenolpyruvate → N-acetylneuraminate + hydrogenphosphate  (cytoplasm)
   Genes: HPPN135_RS04080 or WP_000345616.1 or WP_000655138.1

6. CMP Sialic Acid Synthase, EC 2.7.7.43
   N-acetylneuraminate + CTP → CMP-N-acetyl-beta-neuraminate(2-) + Diphosphate  (cytoplasm)
   Genes: HPPN135_RS04070 or HPPN135_RS01615

7. UDP-N-Acetylglucosamine 4-Epimerase, EC 5.1.3.7
   UDP-N-acetyl-alpha-D-glucosamine(2-) ⇌ UDP-N-acetyl-D-galactosamine(2-)  (cytoplasm)
   Genes: WP_001196146.1 or HPPN135_RS05440

8. UDP-N-acetylglucosamine acyltransferase, EC 2.3.1.129
   (R)-3-Hydroxytetradecanoyl-[acyl-carrier protein] + UDP-N-acetyl-alpha-D-glucosamine(2-) ⇌ acyl carrier protein + UDP-3-O-(3-hydroxytetradecanoyl)-N-acetylglucosamine  (cytoplasm)
   Genes: HPPN135_RS06895 or WP_000034140.1

9. UDP-N-acetylglucosamine 1-carboxyvinyltransferase (EC 2.5.1.7)
   Phosphoenolpyruvate + UDP-N-acetyl-alpha-D-glucosamine(2-) ⇌ hydrogenphosphate + UDP-N-acetyl-3-O-(1-carboxyvinyl)-D-glucosamine  (cytoplasm)
   Genes: WP_000346516.1 or HPPN135_RS03115

10. N-Acetylneuraminate 9-Phosphate Pyruvate-Lyase (Pyruvate-Phosphorylating), EC 2.5.1.57
   N-acetyl-D-mannosamine 6-phosphate(2-) + Water + Phosphoenolpyruvate → N-Acetylneuraminate 9-phosphate + hydrogenphosphate  (cytoplasm)
   Genes: WP_000655138.1

11. UDPglucosamine 4-epimerase
   UDP-glucosamine ⇌ UDP-galactosamine  (cytoplasm)
   Genes: WP_001196146.1 or HPPN135_RS05440

12. Glutamine-Fructose-6-Phosphate Transaminase, EC 2.6.1.16
   D-Fructose 6-phosphate + L-glutamine → D-Glucosamine 6-phosphate + L-glutamate  (cytoplasm)
   Genes: 1055529.4.1537.peg

Genes: HPPN135_RS05890, WP_001172251.1, WP_000655138.1, HPPN135_RS04080, WP_000345616.1, HPPN135_RS04070, HPPN135_RS01615, WP_001196146.1, HPPN135_RS05440, 1055529.4.1537.peg, HPPN135_RS04075, WP_000625084.1, HPPN135_RS06895, WP_000034140.1, WP_000346516.1, HPPN135_RS03115, 1055529.4.664_5_4.peg